Citric Acid Cycle in Clostridium acetobutylicum ATCC 824
Subsystem of Clostridium acetobutylicum ATCC 824 (jmcamza/biotech-strains-gems), a genome-scale metabolic model of Clostridium acetobutylicum ATCC 824. It holds 7 reactions and 5 genes.
The model file names no subsystems; reactions are grouped by the subsystem or pathway that their identifiers have in BiGG, VMH, KEGG or MetaCyc, so a group may be only a fragment of its pathway.

reaction | equation | compartment | EC | gene rule | PMID
Fumarase | Fumarate + H2O <=> L-Malate | cytosol | 4.2.1.2 | NP_349690.1 and NP_349691.1 | -
Malate dehydrogenase | L-Malate + Nicotinamide adenine dinucleotide <=> H+ + Nicotinamide adenine dinucleotide - reduced + Oxaloacetate | cytosol | 1.1.1.37 | NP_347205.1 | -
Citrate synthase | Acetyl-CoA + H2O + Oxaloacetate => Citrate + Coenzyme A + H+ | cytosol | 2.3.3.3 | NP_347606.1 | -
Aconitase | Citrate <=> Isocitrate | cytosol | 4.2.1.3 | NP_347607.1 | -
Aconitase (half-reaction B, Isocitrate hydro-lyase) | Cis-Aconitate + H2O <=> Isocitrate | cytosol | 4.2.1.3 | NP_347607.1 | -
Aconitase (half-reaction A, Citrate hydro-lyase) | Citrate <=> Cis-Aconitate + H2O | cytosol | 4.2.1.3 | NP_347607.1 | -
Succinyl-CoA synthetase (ADP-forming) | ATP + Coenzyme A + Succinate <=> ADP + Phosphate + Succinyl-CoA | cytosol | 6.2.1.5 | - | -

Genes: NP_347607.1, NP_347606.1, NP_349690.1, NP_349691.1, NP_347205.1